AGORA2 Varibaculum cambriense DSM 15806: Urea cycle
Organism: Varibaculum cambriense DSM 15806
5 reactions and 4 genes.

1. N-acetylglutamate synthase, EC 2.3.1.1
   Acetyl-CoA + L-glutamate -> N-acetyl-L-glutamate(2-) + CoA + H+  (cytosol)
   Genes: g.207318.CDS.1407

2. N-acetyl-g-glutamyl-phosphate reductase, EC 1.2.1.38
   2-acetamido-5-oxopentanoate + NADP+ + phosphate <-> N-acetyl-L-gamma-glutamyl phosphate(3-) + H+ + NADPH  (cytosol)
   Genes: g.207318.CDS.1611

3. L-Glutamate 5-Semialdehyde Dehydratase (Spontaneous)
   L-Glutamate 5-semialdehyde -> 1-Pyrroline-5-carboxylate + H2O + H+  (cytosol)

4. ornithine carbamoyltransferase, EC 2.1.3.3
   Carbamoyl phosphate + Ornithine <-> L-citrulline + H+ + phosphate  (cytosol)
   Genes: g.207318.CDS.515

5. Ornithine Decarboxylase, EC 4.1.1.17
   H+ + Ornithine -> CO2 + Putrescine  (cytosol)
   Genes: g.207318.CDS.590